AGORA2 Salmonella enterica subsp enterica serovar Agona str 08 A 05: Vitamin A metabolism
Organism: Salmonella enterica subsp enterica serovar Agona str 08 A 05
4 reactions and 8 genes.

reaction | equation | compartment | EC | gene rule | PMID
RDH1: Retinol Dehydrogenase (All-Trans) | NAD+ + All-trans-Retinol ⇌ H+ + NADH + All-trans-Retinal | cytosol | 1.1.1.1, 1.1.1.105 | SA08_RS27115 or SA08_RS17330 or WP_000152567.1 or WP_000864936.1 or SA08_RS18245 | -
RETI1: Retinol Isomerase (11-Cis) | All-trans-Retinol ⇌ 11-cis-retinol | cytosol | 5.2.1.7 | WP_001216339.1 | -
HMR_6671: Long-Chain-Alcohol O-Fatty-Acyltransferase | Palmitoyl-CoA (n-C16:0CoA) + 11-cis-retinol ⇌ 11-Cis-Retinyl-Palmitate + CoA | cytosol | 2.3.1.75, 2.3.1.76, 2.3.1.135 | WP_000086692.1 or SA08_RS07730 | -
RTNLAT: Acyl-CoA:retinol O-acyltransferase | Acyl coenzyme A + All-trans-Retinol ⇌ Retinyl Ester + CoA + H+ | cytosol | - | WP_000086692.1 or SA08_RS07730 | -